Cysteine and methionine metabolism in an organism or community that the file does not name
Subsystem of GEM_ADVE_OB3b_pMMO_UT (junwony/OB3b_GEM), a genome-scale metabolic model of an organism or community that the file does not name. It holds 22 reactions and 20 genes.
The model file names no subsystems; reactions are grouped by the subsystem or pathway that their identifiers have in BiGG, VMH, KEGG or MetaCyc, so a group may be only a fragment of its pathway.

- Acetyl-CoA + L-Serine -> CoA + O-Acetyl-L-serine in the cytosol. acetyl-CoA:L-serine O-acetyltransferase (EC 2.3.1.30), encoded by ADVE02_v2_12730 and ADVE02_v2_10600 and ADVE02_v2_12527 and ADVE02_v2_13318. Rhea 24563; KEGG R00586; MetaNetX MNXR104275.
- H2S + O-Acetyl-L-serine -> Acetate + L-Cysteine in the cytosol. O3-acetyl-L-serine:hydrogen-sulfide 2-amino-2-carboxyethyltransferase (EC 2.5.1.47, 2.5.1.65), encoded by ADVE02_v2_12960 and ADVE02_v2_10463. Rhea 14832; KEGG R00897; MetaNetX MNXR97007.
- L-Cysteine + O-Acetyl-L-homoserine <-> Acetate + H+ + Cystathionine in the cytosol. O-Acetyl-L-homoserine succinate-lyase (adding cysteine) (EC 2.5.1.48), encoded by ADVE02_v2_10706. Rhea 30934; KEGG R03217; MetaNetX MNXR95637, MNXR134353.
- H2S + O-Succinyl-L-homoserine -> Succinate + Homocysteine in the cytosol. O4-succinyl-L-homoserine:hydrogen sulfide S-(3-amino-3-carboxypropyl)transferase (EC 2.5.1.48, 2.5.1.-), encoded by ADVE02_v2_14366 and ADVE02_v2_10036. Rhea 27829; KEGG R01288; MetaNetX MNXR104382, MNXR138828.
- Homocysteine + 5-Methyltetrahydrofolate <-> L-Methionine + Tetrahydrofolate in the cytosol. 5-Methyltetrahydrofolate:L-homocysteine S-methyltransferase (EC 2.1.1.13), encoded by ADVE02_v2_11115. Rhea 11173, 11175; KEGG R00946; MetaNetX MNXR141853, MNXR139019.
- H2O + ATP + L-Methionine -> Phosphate + PPi + S-Adenosyl-L-methionine + H+ in the cytosol. ATP:L-methionine S-adenosyltransferase (EC 2.5.1.6), encoded by ADVE02_v2_14154. Rhea 21083, 21081; KEGG R00177; MetaNetX MNXR101407.
- S-Adenosyl-L-methionine + H+ -> CO2 + S-Adenosylmethioninamine in the cytosol. S-adenosyl-L-methionine carboxy-lyase [(5-deoxy-5-adenosyl)(3-aminopropyl)methylsulfonium-forming] (EC 4.1.1.50), no gene assigned.
- Putrescine + S-Adenosylmethioninamine -> H+ + 5-Methylthioadenosine + Spermidine in the cytosol. S-Adenosylmethioninamine:putrescine 3-aminopropyltransferase (EC 2.5.1.16), encoded by ADVE02_v2_12656. Rhea 12724; KEGG R01920; MetaNetX MNXR95860.
- Phosphate + 5-Methylthioadenosine <-> Adenine + methylthioribose-1-phosphate in the cytosol. S-methyl-5'-thioadenosine:phosphate S-methyl-5-thio-alpha-D-ribosyl-transferase (EC 2.4.2.28), encoded by ADVE02_v2_10594. Rhea 11855, 11853; KEGG R01402; MetaNetX MNXR101745.
- methylthioribose-1-phosphate <-> methylthioribulose-1-phosphate in the cytosol. 5-Methylthio-5-deoxy-D-ribose-1-phosphate ketol-isomerase (EC 5.3.1.23), encoded by ADVE02_v2_13995. Rhea 19990, 19992; KEGG R04420; MetaNetX MNXR101759.
- methylthioribulose-1-phosphate -> H2O + 2,3-diketo5-methylthio-1-phosphopentane in the cytosol. S-Methyl-5-thio-D-ribulose-1-phosphate hydro-lyase (EC 4.2.1.109), encoded by ADVE02_v2_10781.
- 2,3-diketo5-methylthio-1-phosphopentane <-> 2-Hydroxy-3-keto-5-methylthiopentenyl-1-phosphate in the cytosol. 2,3-diketo-5-methylthiopentyl-1-phosphate keto---enol-isomerase (EC 5.3.2.5, 3.1.3.77), encoded by ADVE02_v2_10781. Rhea 18770, 18772; KEGG R07393; MetaNetX MNXR125982.
- H2O + 2-Hydroxy-3-keto-5-methylthiopentenyl-1-phosphate -> Phosphate + 1,2-dihydroxy-3-keto-5-methylthiopentene in the cytosol. 2-hydroxy-5-(methylthio)-3-oxopent-1-enyl phosphate phosphohydrolase (EC 3.1.3.87, 3.1.3.77), encoded by ADVE02_v2_10781. Rhea 14482, 14484; KEGG R07394; MetaNetX MNXR94815.
- O2 + 1,2-dihydroxy-3-keto-5-methylthiopentene -> 4-methylthio 2-oxobutyrate + Formate + 2 H+ in the cytosol. 1,2-dihydroxy-5-(methylthio)pent-1-en-3-one:oxygen oxidoreductase (formate-forming) (EC 1.13.11.54), no gene assigned.
- L-Glutamate + 4-methylthio 2-oxobutyrate -> 2-Oxoglutarate + L-Methionine in the cytosol. 2-keto-4-methylthiobutyrate transamination (EC 2.6.1.5, 2.6.1.57), encoded by ADVE02_v2_12831.
- H2O + L-Methionine + trdox <-> L-Methionine S-oxide + trdrd in the cytosol. L-methionine:oxidized-thioredoxin S-oxidoreductase (EC 1.8.4.13, 1.8.4.14), encoded by ADVE02_v2_12371. KEGG R02025; MetaNetX MNXR101484.
- H2S2O3 + O-Acetyl-L-homoserine + trdrd -> Acetate + H+ + Sulfite + Homocysteine + trdox in the cytosol. O-acetyl-L-homoserine acetate-lyase (L-homocysteine forming), encoded by ADVE02_v2_14366 and ADVE02_v2_10036. KEGG R02026; MetaNetX MNXR95622, MNXR138033.
- H2O + S-Adenosyl-homocysteine <-> Homocysteine + Adenosine in the cytosol. S-Adenosyl-L-homocysteine hydrolase (EC 3.3.1.1), encoded by ADVE02_v2_12137. Rhea 21711; KEGG R00192; MetaNetX MNXR95492, MNXR138021.
- S-Adenosylmethioninamine + Spermidine -> Spermine + 5-Methylthioadenosine + H+ in the cytosol. S-adenosylmethioninamine:spermidine 3-aminopropyltransferase (EC 2.5.1.22, 2.5.1.16), no gene assigned. Rhea 19974, 19976; KEGG R02869; MetaNetX MNXR96042.
- H2O + O-Succinyl-L-homoserine -> NH3 + Succinate + H+ + 2-Oxobutyrate in the cytosol. O-Succinyl-L-homoserine succinate-lyase (deaminating; 2-oxobutanoate-forming) (EC 2.5.1.48, 4.3.1.-), encoded by ADVE02_v2_10706. KEGG R00999; MetaNetX MNXR104384.
- Acetyl-CoA + L-Homoserine -> CoA + O-Acetyl-L-homoserine in the cytosol. Acetyl-CoA:L-homoserine O-acetyltransferase (EC 2.3.1.31), encoded by ADVE02_v2_11544 and ADVE02_v2_20176. Rhea 13704; KEGG R01776; MetaNetX MNXR100736.
- H2S + O-Acetyl-L-homoserine -> Acetate + Homocysteine in the cytosol. O-acetyl-L-homoserine:hydrogen sulfide S-(3-amino-3-carboxypropyl)transferase (EC 4.2.99.10, 2.5.1.49), encoded by ADVE02_v2_14366 and ADVE02_v2_10036. Rhea 27825; KEGG R01287; MetaNetX MNXR95631, MNXR138035.

Genes: ADVE02_v2_12730, ADVE02_v2_10600, ADVE02_v2_12527, ADVE02_v2_13318, ADVE02_v2_12960, ADVE02_v2_10463, ADVE02_v2_13995, ADVE02_v2_10594, ADVE02_v2_14366, ADVE02_v2_10036, ADVE02_v2_14154, ADVE02_v2_10706, ADVE02_v2_12371, ADVE02_v2_11544, ADVE02_v2_20176, ADVE02_v2_11115, ADVE02_v2_12656, ADVE02_v2_12137, ADVE02_v2_10781, ADVE02_v2_12831